# ABC transporters - Leisingera sp. NJS201
KEGG pathway lev02010
Organism: Leisingera sp. NJS201 (Prokaryotes > Bacteria > Alphaproteobacteria > Leisingera)
Derived from the reference map by orthology, which does not show that the pathway is active here.
Class: Environmental Information Processing > Membrane transport

Interactions and regulation (reference wiring, genes placed by orthology)
- Orthophosphate is linked to the complex of ETW23_09555 [pstB] + pstA + pstC + ETW23_20480 [pstS]/ETW23_09540 [pstS] (relation type not given).
- Tungstate is linked to the complex of ETW23_02540 [tupC] + ETW23_02535 [tupB] + ETW23_02545 [tupA] (relation type not given).
- Orthophosphoric monoester is linked to the complex of phnC/ETW23_03475 [phnC] + phnE (relation type not given).
- Capsular polysaccharide is linked to the complex of ETW23_21745 [kpsM] + ETW23_21755 [kpsT]/ETW23_13355 [kpsT] + ETW23_21750 [kpsE]/ETW23_13360 [kpsE] (relation type not given).
- Taurine is linked to the complex of ETW23_14930 [tauB] + ETW23_14925 [tauC] + ETW23_14935 [tauA] (relation type not given).
- Spermidine/Putrescine is linked to the complex of ETW23_14900 [potA] + ETW23_14895 [potB] + ETW23_14890 [potC] + ETW23_14905 [potD] (relation type not given).
- Thiamine is linked to the complex of ETW23_19680 [thiQ] + ETW23_19690 [thiB] (relation type not given).
- Fe3+ is linked to the complex of ETW23_19035 [afuB] + ETW23_19025 [afuA]/ETW23_16055 [afuA] (relation type not given).
- Molybdate is linked to modA (relation type not given).
- L-Amino acid is linked to the complex of ETW23_23075 [aapP]/ETW23_00740 [aapP] + ETW23_00735 [aapM] + ETW23_00730 [aapQ] + ETW23_00725 [aapJ] (relation type not given).
- Lipoprotein is linked to the complex of ETW23_12300 [lolD] + ETW23_12305 [lolC_E_F] (relation type not given).
- Putrescine is linked to the complex of ETW23_19550 [potI] + ETW23_19540 [potG] + ETW23_19535 [potF] + ETW23_19545 [potH] (relation type not given).
- Lipopolysaccharide is linked to the complex of lptB + lptG + lptF (relation type not given).
- Heme is linked to the complex of ccmA + ccmB + ETW23_10680 [ccmC] (relation type not given).
- Maltose/Maltodextrin is linked to ETW23_15405 [msmX] (relation type not given).
- Betaine/Choline/L-Proline is linked to the complex of ETW23_00865 [proV] group (ETW23_00865 [proV], ETW23_06205 [proV], ETW23_14065 [proV], ETW23_17350 [proV]) + ETW23_00870 [proW]/ETW23_06210 [proW]/ETW23_17355 [proW] + ETW23_00860 [proX] group (ETW23_00860 [proX], ETW23_14060 [proX], ETW23_06195 [proX], ETW23_06200 [proX], ETW23_17345 [proX]) (relation type not given).
- Galactose oligosaccharide/Cyclomaltodextrin/Maltodextrin is linked to ETW23_15405 [msmX] (relation type not given).
- L-Valine/L-Leucine/L-Isoleucine is linked to the complex of ETW23_22900 [livF] group (ETW23_22900 [livF], ETW23_00150 [livF], ETW23_02880 [livF], ETW23_08440 [livF], ETW23_15290 [livF], ETW23_19045 [livF]) + ETW23_19075 [livG] group (ETW23_19075 [livG], ETW23_22905 [livG], ETW23_00145 [livG], ETW23_02885 [livG], ETW23_08445 [livG], ETW23_09490 [livG], ETW23_15285 [livG]) + ETW23_22910 [livM] group (ETW23_22910 [livM], ETW23_02870 [livM], ETW23_09475 [livM], ETW23_15280 [livM], ETW23_19055 [livM]) + ETW23_19070 [livH] group (ETW23_19070 [livH], ETW23_22915 [livH], ETW23_02875 [livH], ETW23_08455 [livH], ETW23_09480 [livH], ETW23_00135 [livH]) + ETW23_22920 [livK] group (ETW23_22920 [livK], ETW23_02890 [livK], ETW23_08460 [livK], ETW23_09495 [livK], ETW23_15270 [livK], ETW23_19050 [livK], ETW23_00120 [livK], ETW23_00130 [livK]) (relation type not given).
- Melibiose/Raffinose/Isomaltotriose is linked to ETW23_15405 [msmX] (relation type not given).
- Mannitol/D-Sorbitol is linked to ETW23_15405 [msmX] (relation type not given).
- Sucrose/Maltose/alpha,alpha-Trehalose is linked to ETW23_15405 [msmX] (relation type not given).
- Cellobiose is linked to ETW23_15405 [msmX] (relation type not given).
- alpha-1,5-L-Arabinobiose/alpha-1,5-L-Arabinotriose/alpha-1,5-L-Arabinotetraose is linked to ETW23_15405 [msmX] (relation type not given).
- Chitobiose is linked to ETW23_15405 [msmX] (relation type not given).
- Phospholipid is linked to the complex of ETW23_07120 [mlaF] + ETW23_07125 [mlaE] + ETW23_02165 [mlaC] + mlaD (relation type not given).
- Coelichelin/Fe-enterobactin is linked to the complex of ETW23_03175 [fagD] + ETW23_03160 [fepC] (relation type not given).
- D-Glucose/D-Mannose is linked to ETW23_15405 [msmX] (relation type not given).
- Adenosine/Inosine/Uridine is linked to the complex of ETW23_14285 [bmpA]/ETW23_15895 [bmpA] + ETW23_14280 [nupC]/ETW23_15915 [nupC] + ETW23_15905 [nupA] + ETW23_14275 [nupB]/ETW23_15910 [nupB] (relation type not given).
- Zinc cation is linked to the complex of ETW23_23935 [znuC] + ETW23_23930 [znuB] + ETW23_23945 [znuA] (relation type not given).
- Fe2+/Manganese is linked to the complex of ETW23_01325 [sitB] + ETW23_01335 [sitD] + ETW23_01330 [sitC] + ETW23_01320 [sitA] (relation type not given).
- AI-2/D-Ribose/D-Xylose is linked to the complex of ETW23_23285 [rbsC] + ETW23_23290 [rbsB] (relation type not given).
- Cobalt ion is linked to the complex of cbiM + ETW23_18460 [cbiO] (relation type not given).
- Nickel is linked to the complex of cbiM + ETW23_18460 [cbiO] + ETW23_18480 [cbiK] (relation type not given).
- sn-Glycerol 3-phosphate is linked to the complex of ETW23_22475 [ugpC] + ugpE + ugpA + ugpB (relation type not given).
- Glycerol is linked to the complex of ETW23_04135 [glpS] + ETW23_04120 [glpQ] + ETW23_04125 [glpP] + ETW23_04140 [glpV] + ETW23_04130 [glpT] (relation type not given).

Genes
- ETW23_02545: sulfate ABC transporter substrate-binding protein [K05772]
- ETW23_02535: ABC transporter permease subunit [K05773]
- ETW23_02540: ATP-binding cassette domain-containing protein [K06857; EC 7.3.2.6]
- ETW23_14935: taurine ABC transporter substrate-binding protein [K15551]
- ETW23_14925: ABC transporter permease subunit [K15552]
- ETW23_14930: ABC transporter ATP-binding protein [K10831; EC 7.6.2.7]
- modA (ETW23_24125): molybdate ABC transporter substrate-binding protein [K02020]
- ETW23_19025: Fe(3+) ABC transporter substrate-binding protein [K02012]
- ETW23_16055: ABC transporter substrate-binding protein [K02012]
- ETW23_19035: iron ABC transporter permease [K02011]
- ETW23_19690: thiamine ABC transporter substrate binding subunit [K02064]
- ETW23_19680: ATP-binding cassette domain-containing protein [K02062; EC 7.6.2.15]
- ETW23_14905: extracellular solute-binding protein [K11069]
- ETW23_14890: ABC transporter permease [K11070]
- ETW23_14895: ABC transporter permease [K11071]
- ETW23_14900: ABC transporter ATP-binding protein [K11072; EC 7.6.2.11]
- ETW23_19535: polyamine ABC transporter substrate-binding protein [K11073]
- ETW23_19550: ABC transporter permease subunit [K11074]
- ETW23_19545: ABC transporter permease subunit [K11075]
- ETW23_19540: ABC transporter ATP-binding protein [K11076; EC 7.6.2.16]
- ETW23_00860: amino acid-binding protein [K02002]
- ETW23_14060: ABC transporter [K02002]
- ETW23_06195: glycine/betaine ABC transporter substrate-binding protein [K02002]
- ETW23_06200: glycine/betaine ABC transporter substrate-binding protein [K02002]
- ETW23_17345: glycine/betaine ABC transporter substrate-binding protein [K02002]
- ETW23_00870: ABC transporter permease subunit [K02001]
- ETW23_06210: ABC transporter permease subunit [K02001]
- ETW23_17355: ABC transporter permease subunit [K02001]
- ETW23_00865: ATP-binding cassette domain-containing protein [K02000; EC 7.6.2.9]
- ETW23_06205: ATP-binding cassette domain-containing protein [K02000; EC 7.6.2.9]
- ETW23_14065: ATP-binding cassette domain-containing protein [K02000; EC 7.6.2.9]
- ETW23_17350: ATP-binding cassette domain-containing protein [K02000; EC 7.6.2.9]
- ETW23_15405: ABC transporter ATP-binding protein [K10112; EC 7.5.2.-]
- ETW23_02165: ABC transporter substrate-binding protein [K07323]
- mlaD (ETW23_08390): outer membrane lipid asymmetry maintenance protein MlaD [K02067]
- ETW23_07125: ABC transporter permease [K02066]
- ETW23_07120: ATP-binding cassette domain-containing protein [K02065]
- ETW23_14285: BMP family ABC transporter substrate-binding protein [K07335]
- ETW23_15895: BMP family ABC transporter substrate-binding protein [K07335]
- ETW23_14275: ABC transporter permease [K23535]
- ETW23_15910: ABC transporter permease [K23535]
- ETW23_14280: ABC transporter permease [K23536]
- ETW23_15915: ABC transporter permease [K23536]
- ETW23_15905: ABC transporter ATP-binding protein [K23537]
- ETW23_23290: sugar ABC transporter substrate-binding protein [K10439]
- ETW23_23285: ABC transporter permease [K10440]
- ETW23_04140: carbohydrate ABC transporter substrate-binding protein [K17321]
- ETW23_04125: sugar ABC transporter permease [K17322]
- ETW23_04120: carbohydrate ABC transporter permease [K17323]
- ETW23_04135: ABC transporter ATP-binding protein [K17324]
- ETW23_04130: ABC transporter ATP-binding protein [K17325]
- ugpB (ETW23_22460): sn-glycerol-3-phosphate ABC transporter substrate-binding protein UgpB [K05813]
- ugpA (ETW23_22465): sn-glycerol-3-phosphate ABC transporter permease UgpA [K05814]
- ugpE (ETW23_22470): sn-glycerol-3-phosphate ABC transporter permease UgpE [K05815]
- ETW23_22475: sn-glycerol-3-phosphate import ATP-binding protein UgpC [K05816; EC 7.6.2.10]
- ETW23_20480: cell envelope biogenesis protein OmpA [K02040]
- ETW23_09540: phosphonate ABC transporter substrate-binding protein [K02040]
- pstC (ETW23_09545): phosphate ABC transporter permease subunit PstC [K02037]
- pstA (ETW23_09550): phosphate ABC transporter permease PstA [K02038]
- ETW23_09555: phosphate ABC transporter ATP-binding protein [K02036; EC 7.3.2.1]
- phnE (ETW23_03480): phosphonate ABC transporter, permease protein PhnE [K02042]
- phnC (ETW23_15750): phosphonate ABC transporter ATP-binding protein [K02041; EC 7.3.2.2]
- ETW23_03475: phosphonate ABC transporter ATP-binding protein [K02041; EC 7.3.2.2]
- ETW23_00725: amino acid ABC transporter substrate-binding protein [K09969]
- ETW23_00730: ABC transporter permease subunit [K09970]
- ETW23_00735: amino acid ABC transporter permease [K09971]
- ETW23_23075: amino acid ABC transporter ATP-binding protein [K09972; EC 7.4.2.1]
- ETW23_00740: amino acid ABC transporter ATP-binding protein [K09972; EC 7.4.2.1]
- ETW23_22920: ABC transporter substrate-binding protein [K01999]
- ETW23_02890: ABC transporter substrate-binding protein [K01999]
- ETW23_08460: branched-chain amino acid ABC transporter substrate-binding protein [K01999]
- ETW23_09495: branched-chain amino acid ABC transporter substrate-binding protein [K01999]
- ETW23_15270: ABC transporter substrate-binding protein [K01999]
- ETW23_19050: ABC transporter permease [K01999]
- ETW23_00120: ABC transporter substrate-binding protein [K01999]
- ETW23_00130: ABC transporter substrate-binding protein [K01999]
- ETW23_19070: branched-chain amino acid ABC transporter permease [K01997]
- ETW23_22915: branched-chain amino acid ABC transporter permease [K01997]
- ETW23_02875: branched-chain amino acid ABC transporter permease [K01997]
- ETW23_08455: branched-chain amino acid ABC transporter permease [K01997]
- ETW23_09480: branched-chain amino acid ABC transporter permease [K01997]
- ETW23_00135: branched-chain amino acid ABC transporter permease [K01997]
- ETW23_22910: branched-chain amino acid ABC transporter permease [K01998]
- ETW23_02870: branched-chain amino acid ABC transporter permease [K01998]
- ETW23_09475: branched-chain amino acid ABC transporter permease [K01998]
- ETW23_15280: branched-chain amino acid ABC transporter permease [K01998]
- ETW23_19055: branched-chain amino acid ABC transporter permease [K01998]
- ETW23_19075: ABC transporter ATP-binding protein [K01995]
- ETW23_22905: ABC transporter ATP-binding protein [K01995]
- ETW23_00145: ABC transporter ATP-binding protein [K01995]
- ETW23_02885: ABC transporter ATP-binding protein [K01995]
- ETW23_08445: ABC transporter ATP-binding protein [K01995]
- ETW23_09490: ABC transporter ATP-binding protein [K01995]
- ETW23_15285: ABC transporter ATP-binding protein [K01995]
- ETW23_22900: ABC transporter ATP-binding protein [K01996]
- ETW23_00150: ABC transporter ATP-binding protein [K01996]
- ETW23_02880: ABC transporter ATP-binding protein [K01996]
- ETW23_08440: ABC transporter ATP-binding protein [K01996]
- ETW23_15290: ATP-binding cassette domain-containing protein [K01996]
- ETW23_19045: ABC transporter ATP-binding protein [K01996]
- ETW23_16730: microcin C ABC transporter permease YejB [K13894]
- ETW23_16725: ABC transporter permease [K13895]
- ETW23_16720: ABC transporter ATP-binding protein [K13896]
- ETW23_03175: iron-siderophore ABC transporter substrate-binding protein [K25286]
- ETW23_03160: ABC transporter ATP-binding protein [K23188; EC 7.2.2.17, 7.2.2.-]
- ETW23_23945: zinc transporter [K09815]
- ETW23_23930: hypothetical protein [K09816]
- ETW23_23935: ATP-binding cassette domain-containing protein [K09817; EC 7.2.2.20]
- ETW23_01320: metal ABC transporter substrate-binding protein [K11604]
- ETW23_01330: metal ABC transporter permease [K11605]
- ETW23_01335: metal ABC transporter permease [K11606]
- ETW23_01325: manganese/iron ABC transporter ATP-binding protein [K11607]
- cbiM (ETW23_18475): cobalt transporter CbiM [K02007]
- ETW23_18460: ABC transporter ATP-binding protein [K02006]
- ETW23_18480: DUF4198 domain-containing protein [K10094]
- ETW23_18470: cobalt ABC transporter permease [K16915]
- ETW23_21750: sugar transporter [K10107]
- ETW23_13360: capsule biosynthesis protein [K10107]
- ETW23_21745: sugar ABC transporter permease [K09688]
- ETW23_21755: ABC transporter ATP-binding protein [K09689; EC 7.6.2.12]
- ETW23_13355: ATP-binding cassette domain-containing protein [K09689; EC 7.6.2.12]
- ETW23_12305: lipoprotein-releasing ABC transporter permease subunit [K09808]
- ETW23_12300: ABC transporter ATP-binding protein [K09810; EC 7.6.2.-]
- ccmD (ETW23_10675): heme exporter protein CcmD [K02196]
- ETW23_10680: heme ABC transporter permease [K02195]
- ccmB (ETW23_10685): heme exporter protein CcmB [K02194]
- ccmA (ETW23_10690): heme ABC exporter ATP-binding protein CcmA [K02193; EC 7.6.2.5]
- lptF (ETW23_11415): LPS export ABC transporter permease LptF [K07091]
- lptG (ETW23_11420): LPS export ABC transporter permease LptG [K11720]
- lptB (ETW23_20560): LPS export ABC transporter ATP-binding protein [K06861; EC 7.5.2.5]
- ETW23_14960: ABC transporter ATP-binding protein [K19340]
- ETW23_16160: cell division protein FtsX [K09811]
- ETW23_16165: ATP-binding cassette domain-containing protein [K09812]
- ETW23_13135: ABC transporter ATP-binding protein [K11085; EC 7.5.2.6]
- ETW23_10780: ABC transporter ATP-binding protein/permease [K24821]
- ETW23_20330: ABC transporter ATP-binding protein [K18893]
- ETW23_00090: ATP-binding cassette domain-containing protein [K12541]
- ETW23_14755: ATP-binding cassette domain-containing protein [K12541]
- ETW23_21700: type I secretion system permease/ATPase [K12536]
- ETW23_02175: type I secretion system permease/ATPase [K12536]
